A KEGG organism pathway
Organism: Salmonella enterica subsp. enterica serovar Typhimurium ST4/74 (Prokaryotes > Bacteria > Enterobacteria > Salmonella)
Projected from a reference pathway through KEGG orthologs, so not all of it need apply to this organism.

Reactions
  3-[(3aS,4S,5R,7aS)-5-Hydroxy-7a-methyl-1-oxooctahydro-1H-inden-4-yl]-3-oxopropanoyl-CoA => Acetyl-CoA + (3aS,4S,5R,7aS)-5-Hydroxy-7a-methyl-1-oxooctahydro-1H-indene-4-carboxyl-CoA. 3-[(3aS,4S,5R,7aS)-5-Hydroxy-7a-methyl-1-oxooctahydro-1H-inden-4-yl]-3-oxopropanoyl-CoA + CoA <=> (3aS,4S,5R,7aS)-5-Hydroxy-7a-methyl-1-oxooctahydro-1H-indene-4-carboxyl-CoA + Acetyl-CoA (R13479, EC 2.3.1.16). Catalysed by acetyl-CoA acyltransferase: fadI (STM474_2488), fadA (STM474_4160).
  9-Carboxy-6-methyl-3,7-dioxononanoyl-CoA => Acetyl-CoA + 7-Carboxy-4-methyl-5-oxoheptanoyl-CoA. 9-Carboxy-6-methyl-3,7-dioxononanoyl-CoA + CoA <=> 7-Carboxy-4-methyl-5-oxoheptanoyl-CoA + Acetyl-CoA (R13483, EC 2.3.1.16). Catalysed by acetyl-CoA acyltransferase: fadI, fadA.
  3,24-Dioxocholest-4-en-26-oyl-CoA => Propanoyl-CoA + 3-Oxochol-4-en-24-oyl-CoA. 3,24-Dioxocholest-4-en-26-oyl-CoA + CoA <=> 3-Oxochol-4-en-24-oyl-CoA + Propanoyl-CoA (R13467, EC 2.3.1.16). Catalysed by acetyl-CoA acyltransferase: fadI, fadA.
  3,22-Dioxochol-4-en-24-oyl-CoA => Acetyl-CoA + 3-Oxopregnene-20-carboxyl-CoA. 3,22-Dioxochol-4-en-24-oyl-CoA + CoA <=> 3-Oxopregnene-20-carboxyl-CoA + Acetyl-CoA (R13471, EC 2.3.1.16). Catalysed by acetyl-CoA acyltransferase: fadI, fadA.

The pathway described above: Steroid degradation - Salmonella enterica subsp. enterica serovar Typhimurium ST4/74
KEGG pathway seb00984
Class: Metabolism > Xenobiotics biodegradation and metabolism
